Pyrimidine metabolism in an organism or community that the file does not name
Subsystem of SRR9205693.asm1 (Gibbons-Lab/2021_microbiome_course_data), a genome-scale metabolic model of an organism or community that the file does not name. It holds 19 reactions and 5 genes.
The model file names no subsystems; reactions are grouped by the subsystem or pathway that their identifiers have in BiGG, VMH, KEGG or MetaCyc, so a group may be only a fragment of its pathway.

1. DATP:uridine 5'-phosphotransferase, EC 2.7.1.48
   DATP + Uridine -> DADP + H+ + UMP  (cytosol)
   Genes: k141_61_343
   KEGG R01549; MetaNetX MNXR97177

2. DCMP deaminase, EC 3.5.4.12
   DCMP + H2O + H+ -> DUMP + Ammonium  (cytosol)
   Genes: k141_22_58
   Rhea 22924, 22925; KEGG R01663; MetaNetX MNXR97185

3. DCTP:uridine 5'-phosphotransferase, EC 2.7.1.48
   DCTP + Uridine -> DCDP + H+ + UMP  (cytosol)
   Genes: k141_61_343
   KEGG R02327; MetaNetX MNXR97206

4. DGTP:uridine 5'-phosphotransferase, EC 2.7.1.48
   DGTP + Uridine -> DGDP + H+ + UMP  (cytosol)
   Genes: k141_61_343
   KEGG R01880; MetaNetX MNXR97351

5. Dihydropyrimidinase, EC 3.5.2.2
   5,6-dihydrouracil + H2O -> N-Carbamoyl-beta-alanine + H+  (cytosol)
   Genes: k141_26_45
   Rhea 16121, 16122; KEGG R02269; MetaNetX MNXR97432

6. Beta-ureidopropionase, EC 3.5.1.6
   N-Carbamoyl-beta-alanine + H2O + 2 H+ -> Beta-Alanine + CO2 + Ammonium  (cytosol)
   Rhea 11184, 11185; KEGG R00905; MetaNetX MNXR96347

7. DTTP:uridine 5'-phosphotransferase, EC 2.7.1.48
   DTTP + Uridine -> DTDP + H+ + UMP  (cytosol)
   Genes: k141_61_343
   KEGG R02097; MetaNetX MNXR97811

8. DUTP:uridine 5'-phosphotransferase, EC 2.7.1.48
   DUTP + Uridine -> DUDP + H+ + UMP  (cytosol)
   Genes: k141_61_343
   KEGG R02332; MetaNetX MNXR97823

9. DUTP:cytidine 5'-phosphotransferase, EC 2.7.1.48
   Cytidine + DUTP <-> CMP + DUDP + H+  (cytosol)
   Genes: k141_61_343
   KEGG R02372; MetaNetX MNXR97821

10. Pyrimidine-nucleoside phosphorylase (cytosine), EC 2.4.2.2
   Cytosine + Alpha-D-Ribose 1-phosphate <-> Cytidine + Phosphate  (cytosol)
   KEGG R02296; MetaNetX MNXR103376

11. DATP:cytidine 5'-phosphotransferase, EC 2.7.1.48
   Cytidine + DATP -> CMP + DADP + H+  (cytosol)
   Genes: k141_61_343
   KEGG R01548; MetaNetX MNXR97172

12. DCTP:cytidine 5'-phosphotransferase, EC 2.7.1.48
   Cytidine + DCTP -> CMP + DCDP + H+  (cytosol)
   Genes: k141_61_343
   KEGG R02371; MetaNetX MNXR97200

13. DGTP:cytidine 5'-phosphotransferase, EC 2.7.1.48
   Cytidine + DGTP -> CMP + DGDP + H+  (cytosol)
   Genes: k141_61_343
   KEGG R02091; MetaNetX MNXR97326

14. DTTP:cytidine 5'-phosphotransferase, EC 2.7.1.48
   Cytidine + DTTP -> CMP + DTDP + H+  (cytosol)
   Genes: k141_61_343
   KEGG R02096; MetaNetX MNXR97808

15. ITP:cytidine 5'-phosphotransferase, EC 2.7.1.48
   Cytidine + ITP -> CMP + H+ + IDP  (cytosol)
   Genes: k141_50_32 or k141_61_343
   KEGG R00962; MetaNetX MNXR100885

16. Pyruvate kinase(5), EC 2.7.1.40
   H+ + IDP + Phosphoenolpyruvate -> ITP + Pyruvate  (cytosol)
   Genes: k141_9_57
   KEGG R00724; MetaNetX MNXR103374

17. Uridine kinase (ITP:Uridine), EC 2.7.1.48
   ITP + Uridine -> H+ + IDP + UMP  (cytosol)
   Genes: k141_50_32 or k141_61_343
   KEGG R00970; MetaNetX MNXR105164

18. UTP:cytidine 5'-phosphotransferase, EC 2.7.1.48
   Cytidine + UTP -> CMP + H+ + UDP  (cytosol)
   Genes: k141_61_343
   KEGG R00516; MetaNetX MNXR105173

19. UTP:uridine 5'-phosphotransferase, EC 2.7.1.48
   Uridine + UTP -> H+ + UDP + UMP  (cytosol)
   Genes: k141_61_343
   KEGG R00967; MetaNetX MNXR105177

Genes: k141_61_343, k141_22_58, k141_26_45, k141_50_32, k141_9_57